SRR9274984.asm1 (Gibbons-Lab/2021_microbiome_course_data): Glyoxylate and dicarboxylate metabolism
Organism: an organism or community that the file does not name
4 reactions and 4 genes.
The model file names no subsystems; reactions are grouped by the subsystem or pathway that their identifiers have in BiGG, VMH, KEGG or MetaCyc, so a group may be only a fragment of its pathway.

- 4 Hydroxy 2 oxoglutarate ⇌ Glyoxylate + Pyruvate in the cytosol. 2-dehydro-3-deoxy-phosphogluconate aldolase (EC 4.1.3.16, 4.1.3.42), no gene assigned. Rhea 18169, 18170; KEGG R00470; MetaNetX MNXR97219.
- Glyoxylate + H2O + NAD+ → 2 H+ + NADH + Oxalate in the cytosol. Glyoxylate oxidase, encoded by k141_1_24 or k141_54_26. MetaNetX MNXR100304.
- Glyoxylate + L-Serine ⇌ Glycine + Hydroxypyruvate in the cytosol. Serine-glyoxilate aminotransferase (EC 2.6.1.45), no gene assigned. Rhea 19125, 19126; KEGG R00588; MetaNetX MNXR104361.
- (R)-3-Hydroxybutyryl-CoA ⇌ Crotonoyl-CoA + H2O in the cytosol. (3R)-3-Hydroxybutanoyl-CoA hydro-lyase (EC 4.2.1.55), encoded by k141_75_14 or k141_75_15. MetaNetX MNXR94890.